Metabolic pathways - Syngnathoides biaculeatus (alligator pipefish) (part 9 of 12)
KEGG pathway sbia01100
Organism: Syngnathoides biaculeatus (alligator pipefish) (Eukaryotes > Animals > Fishes > other Teleostei)
Projected from a reference pathway through KEGG orthologs, so not all of it need apply to this organism.

Further reactions
- Nicotinate D-ribonucleotide <=> Nicotinate D-ribonucleoside. Nicotinate D-ribonucleotide + H2O <=> Nicotinate D-ribonucleoside + Orthophosphate (R03346, EC 3.1.3.5). Catalysed by 5'-nucleotidase: nt5c2l1, 133495572, 133496496, nt5c1aa, 133502758, nt5c2b, 133512959; 5'-nucleotidase: nt5e.
- Nicotinate D-ribonucleoside <=> Nicotinate. Nicotinate D-ribonucleoside + Orthophosphate <=> Nicotinate + alpha-D-Ribose 1-phosphate + H+ (R02295, EC 2.4.2.1). Catalysed by purine-nucleoside phosphorylase: pnp5a, pnp6, pnp4a, 133511309.
- Nicotinate D-ribonucleotide <=> Nicotinate D-ribonucleoside. Nicotinate D-ribonucleotide + ADP <=> Nicotinate D-ribonucleoside + ATP (R03347, EC 2.7.1.173). Catalysed by nicotinamide/nicotinate riboside kinase: mibp2 (133498277), nmrk1 (133499369), mibp (133503348), 133510450.
- NAD+ <=> Nicotinamide. NAD+ + H2O <=> Nicotinamide + ADP-ribose (R00102, EC 3.2.2.6). Catalysed by ADP-ribosyl cyclase 1: 133492935; NAD(+) hydrolase SARM1: sarm1 (133505376).
- NAD+ <=> NADP+. ATP + NAD+ <=> ADP + NADP+ (R00104, EC 2.7.1.23). Catalysed by NAD+ kinase: nadk2 (133490575), nadkb (133510509), nadka (133513780).
- NAD+ <=> Nicotinamide. NAD+ + Histone N6-acetyl-L-lysine + H2O <=> Nicotinamide + Histone-L-lysine + O-Acetyl-ADP-ribose + H+ (R10633, EC 2.3.1.286). Catalysed by NAD-dependent protein deacetylase sirtuin 1: sirt1 (133509367); NAD-dependent protein deacetylase sirtuin 3: sirt3 (133498653), si:dkey-103i16.6 (133501788); NAD-dependent protein deacetylase/lipoamidase sirtuin 4: sirt4 (133507836); NAD-dependent protein deacetylase sirtuin 5: sirt5 (133503424), 133510962; NAD-dependent protein deacetylase sirtuin 6: sirt6 (133510375); NAD-dependent protein deacetylase sirtuin 7: sirt7 (133506372).
- NAD+ <=> Nicotinamide. NAD+ + Protein N6-acetyl-L-lysine + H2O <=> Nicotinamide + Protein lysine + O-Acetyl-ADP-ribose + H+ (R10634, EC 2.3.1.286). Catalysed by NAD-dependent protein deacetylase sirtuin 1: sirt1; NAD-dependent protein deacetylase sirtuin 3: sirt3, si:dkey-103i16.6; NAD-dependent protein deacetylase/lipoamidase sirtuin 4: sirt4; NAD-dependent protein deacetylase sirtuin 5: sirt5, 133510962; NAD-dependent protein deacetylase sirtuin 6: sirt6; NAD-dependent protein deacetylase sirtuin 7: sirt7.
- NAD+ <=> NADP+. NADPH + NAD+ + H+ <=> NADP+ + NADH + H+ (R13176, EC 7.1.1.1). Catalysed by proton-translocating NAD(P)+ transhydrogenase: nnt (133491014), 133497715.
- dGDP <=> dGTP. dGTP + Pyruvate <=> dGDP + Phosphoenolpyruvate (R01858, EC 2.7.1.40). Catalysed by pyruvate kinase: pkma, pklr, pkmb.
- dGDP <=> dGMP. ATP + dGMP <=> ADP + dGDP (R02090, EC 2.7.4.8). Catalysed by guanylate kinase: guk1b, guk1a.
- dCDP <=> dCMP. ATP + dCMP <=> ADP + dCDP (R01665, EC 2.7.4.14). Catalysed by UMP-CMP kinase: cmpk1; UMP-CMP kinase 2, mitochondrial: cmpk2.
- dCDP <=> dCMP. dCDP + H2O <=> dCMP + Orthophosphate (R01667, EC 3.6.1.12). Catalysed by dCTP diphosphatase: dctpp1.
- Links Enzyme N6-(lipoyl)lysine + 4-Methyl-2-oxopentanoate and [Dihydrolipoyllysine-residue (2-methylpropanoyl)transferase] S-(3-methylbutanoyl)dihydrolipoyllysine. 4-Methyl-2-oxopentanoate + Enzyme N6-(lipoyl)lysine <=> [Dihydrolipoyllysine-residue (2-methylpropanoyl)transferase] S-(3-methylbutanoyl)dihydrolipoyllysine + CO2 (R01702, EC 1.2.4.4). Catalysed by 2-oxoisovalerate dehydrogenase E1 component subunit alpha: bckdha; 2-oxoisovalerate dehydrogenase E1 component subunit beta: bckdhb.
- L-Arginine <=> N(omega)-Hydroxyarginine. L-Arginine + Oxygen + NADPH + H+ <=> N(omega)-Hydroxyarginine + NADP+ + H2O (R00558, EC 1.14.13.39). Catalysed by nitric-oxide synthase, brain: nos1 (133498974).
- N(omega)-Hydroxyarginine <=> Nitric oxide. NADPH + 2 N(omega)-Hydroxyarginine + 2 Oxygen + H+ <=> NADP+ + 2 Nitric oxide + 2 L-Citrulline + 2 H2O (R00111, EC 1.14.13.39). Catalysed by nitric-oxide synthase, brain: nos1.
- 4-Guanidinobutanoate <=> 4-Aminobutanoate. L-Arginine + 4-Aminobutanoate <=> L-Ornithine + 4-Guanidinobutanoate (R01989, EC 2.1.4.1). Catalysed by glycine amidinotransferase: gatm.
- 4-Aminobutanoate <=> Homocarnosine. Homocarnosine + H2O <=> 4-Aminobutanoate + L-Histidine (R01992, EC 3.4.13.18). Catalysed by cytosolic nonspecific dipeptidase: cndp2.
- 4-Guanidinobutanoate <=> 4-Aminobutanoate. 4-Guanidinobutanoate + H2O <=> 4-Aminobutanoate + Urea (R01990, EC 3.5.3.7). Catalysed by taurocyamine/4-guanidinobutanoate/3-guanidinopropanoate hydrolase: agmat (133512582).
- D-Arginine <=> 5-Guanidino-2-oxopentanoate. D-Arginine + H2O + Oxygen <=> 5-Guanidino-2-oxopentanoate + Ammonia + Hydrogen peroxide (R02923, EC 1.4.3.3). Catalysed by D-amino-acid oxidase: 133499889.
- L-Citrulline <=> L-Arginine. 2 L-Arginine + 4 Oxygen + 3 NADPH + 3 H+ <=> 2 Nitric oxide + 2 L-Citrulline + 3 NADP+ + 4 H2O (R00557, EC 1.14.13.39). Catalysed by nitric-oxide synthase, brain: nos1.
- Pyridoxal phosphate <=> Pyridoxamine phosphate. Pyridoxamine phosphate + H2O + Oxygen <=> Pyridoxal phosphate + Ammonia + Hydrogen peroxide (R00277, EC 1.4.3.5). Catalysed by pyridoxamine 5'-phosphate oxidase: pnpo.
- Pyridoxamine phosphate <=> Pyridoxamine. ATP + Pyridoxamine <=> ADP + Pyridoxamine phosphate (R02493, EC 2.7.1.35). Catalysed by pyridoxine kinase: pdxkb, 133512567.
- Pyridoxamine phosphate <=> Pyridoxamine. Pyridoxamine + Orthophosphate <=> Pyridoxamine phosphate + H2O (R02494, EC 3.1.3.74). Catalysed by pyridoxal phosphatase: pdxp; pyridoxal phosphate phosphatase PHOSPHO2: phospho2.
- Tryptamine <=> Indole-3-acetaldehyde. Tryptamine + H2O + Oxygen <=> Indole-3-acetaldehyde + Ammonia + Hydrogen peroxide (R02173, EC 1.4.3.22, 1.4.3.4). Catalysed by monoamine oxidase: maoa; diamine oxidase: aoc1 (133493021).
- Pregnenolone <=> 3beta-Hydroxypregn-5-en-20-one sulfate. Pregnenolone + 3'-Phosphoadenylyl sulfate <=> 3beta-Hydroxypregn-5-en-20-one sulfate + Adenosine 3',5'-bisphosphate (R08978, EC 2.8.2.2). Catalysed by alcohol sulfotransferase: 133495295, sult2st3.
- 17alpha-Hydroxyprogesterone <=> Androstenedione. 17alpha-Hydroxyprogesterone + [Reduced NADPH---hemoprotein reductase] + Oxygen <=> Androstenedione + Acetate + [Oxidized NADPH---hemoprotein reductase] + H2O (R08518, EC 1.14.14.32). Catalysed by steroid 17alpha-monooxygenase / 17alpha-hydroxyprogesterone deacetylase: 133494674, cyp17a1.
- Androstenedione <=> 11beta-Hydroxyandrost-4-ene-3,17-dione. 2 Reduced adrenal ferredoxin + Androstenedione + Oxygen + 2 H+ <=> 11beta-Hydroxyandrost-4-ene-3,17-dione + 2 Oxidized adrenal ferredoxin + H2O (R02725, EC 1.14.15.4). Catalysed by steroid 11beta-monooxygenase: 133500663.
- 11beta-Hydroxyandrost-4-ene-3,17-dione <=> Adrenosterone. 11beta-Hydroxyandrost-4-ene-3,17-dione + NADP+ <=> Adrenosterone + NADPH + H+ (R04758, EC 1.1.1.146). Catalysed by corticosteroid 11-beta-dehydrogenase isozyme 1: hsd11b1la.
- Androstenedione <=> 5alpha-Androstane-3,17-dione. 5alpha-Androstane-3,17-dione + NADP+ <=> Androstenedione + NADPH + H+ (R10242, EC 1.3.1.22). Catalysed by 3-oxo-5-alpha-steroid 4-dehydrogenase 1: srd5a1; 3-oxo-5-alpha-steroid 4-dehydrogenase 2: srd5a2b; 3-oxo-5-alpha-steroid 4-dehydrogenase 3 / polyprenol reductase: srd5a3.
- 5alpha-Androstane-3,17-dione <=> Dihydrotestosterone. 5alpha-Androstane-3,17-dione + NADPH + H+ <=> Dihydrotestosterone + NADP+ (R13220, EC 1.1.1.64). Catalysed by testosterone 17beta-dehydrogenase (NADP+): hsd17b3.
- Androsterone <=> 5alpha-Androstane-3,17-dione. Androsterone + NAD+ <=> 5alpha-Androstane-3,17-dione + NADH + H+ (R02476, EC 1.1.1.-). Catalysed by 11-cis-retinol dehydrogenase / 3alpha-hydroxysteroid dehydrogenase: rdh5.
- Androsterone <=> Androsterone glucuronide. Androsterone + UDP-glucuronate <=> Androsterone glucuronide + UDP (R02478, EC 2.4.1.17). Catalysed by glucuronosyltransferase: 133491599, ugt5g1, 133498130, 133498131, 133498132, 133498940, 133499688, 133502742, 133510491, 133512112, 133512272.
- Progesterone <=> 5beta-Pregnane-3,20-dione. 5beta-Pregnane-3,20-dione + Acceptor <=> Progesterone + Reduced acceptor (R02215, EC 1.3.99.6). Catalysed by 3-oxo-5-beta-steroid 4-dehydrogenase: 133493503, 133502247.
- Progesterone <=> 11beta-Hydroxyprogesterone. Progesterone + 2 Reduced ferredoxin + Oxygen + 2 H+ <=> 11beta-Hydroxyprogesterone + 2 Oxidized ferredoxin + H2O (R02218, EC 1.14.15.4). Catalysed by steroid 11beta-monooxygenase: 133500663.
- 11beta-Hydroxyprogesterone <=> Corticosterone. 11beta-Hydroxyprogesterone + [Reduced NADPH---hemoprotein reductase] + Oxygen <=> Corticosterone + [Oxidized NADPH---hemoprotein reductase] + H2O (R03849, EC 1.14.14.16). Catalysed by steroid 21-monooxygenase: cyp21a2.
- Progesterone <=> 5beta-Pregnane-3,20-dione. Progesterone + NADPH + H+ <=> 5beta-Pregnane-3,20-dione + NADP+ (R02219, EC 1.3.1.3). Catalysed by 3-oxo-5-beta-steroid 4-dehydrogenase: 133493503, 133502247.
- Dehydroepiandrosterone <=> Dehydroepiandrosterone sulfate. 3'-Phosphoadenylyl sulfate + Dehydroepiandrosterone <=> Adenosine 3',5'-bisphosphate + Dehydroepiandrosterone sulfate (R03405, EC 2.8.2.2). Catalysed by alcohol sulfotransferase: 133495295, sult2st3.
- Estrone <=> Estradiol-17beta. Estradiol-17beta + NAD+ <=> Estrone + NADH + H+ (R02352, EC 1.1.1.62). Catalysed by 17beta-estradiol 17-dehydrogenase: hsd17b1 (133514405); 17beta-estradiol 17-dehydrogenase / very-long-chain 3-oxoacyl-CoA reductase: hsd20b2 (133491587), hsd17b12b (133498397), hsd17b12a (133502394); 17beta-estradiol 17-dehydrogenase / 3alpha(17beta)-hydroxysteroid dehydrogenase (NAD+) / 3-oxoacyl-[acyl-carrier protein] reductase alpha subunit: hsd17b8; 17beta-estradiol 17-dehydrogenase / 3beta-hydroxysteroid 3-dehydrogenase: hsd17b7.
- Estradiol-17beta <=> 19-Oxotestosterone. 19-Oxotestosterone + Oxygen + [Reduced NADPH---hemoprotein reductase] <=> Estradiol-17beta + Formate + [Oxidized NADPH---hemoprotein reductase] + H2O (R03087, EC 1.14.14.14). Catalysed by aromatase: cyp19a1a, cyp19a1b.
- 19-Oxotestosterone <=> 19-Hydroxytestosterone. 19-Hydroxytestosterone + [Reduced NADPH---hemoprotein reductase] + Oxygen <=> 19-Oxotestosterone + [Oxidized NADPH---hemoprotein reductase] + 2 H2O (R04761, EC 1.14.14.14). Catalysed by aromatase: cyp19a1a, cyp19a1b.
- 19-Hydroxytestosterone <=> Testosterone. Testosterone + [Reduced NADPH---hemoprotein reductase] + Oxygen <=> 19-Hydroxytestosterone + [Oxidized NADPH---hemoprotein reductase] + H2O (R02501, EC 1.14.14.14). Catalysed by aromatase: cyp19a1a, cyp19a1b.
- Testosterone <=> Androstenediol. Testosterone + H+ + NADH <=> Androstenediol + NAD+ (R02499, EC 1.1.1.145, 5.3.3.1). Catalysed by 3beta-hydroxy-Delta5-steroid dehydrogenase / steroid Delta-isomerase: hsd3b1.
- Estriol <=> 16alpha-Hydroxyestrone. Estriol + NAD+ <=> 16alpha-Hydroxyestrone + NADH + H+ (R04681, EC 1.1.1.62). Catalysed by 17beta-estradiol 17-dehydrogenase: hsd17b1; 17beta-estradiol 17-dehydrogenase / very-long-chain 3-oxoacyl-CoA reductase: hsd20b2, hsd17b12b, hsd17b12a; 17beta-estradiol 17-dehydrogenase / 3alpha(17beta)-hydroxysteroid dehydrogenase (NAD+) / 3-oxoacyl-[acyl-carrier protein] reductase alpha subunit: hsd17b8; 17beta-estradiol 17-dehydrogenase / 3beta-hydroxysteroid 3-dehydrogenase: hsd17b7.
- Estriol <=> 16alpha-Hydroxyestrone. Estriol + NADP+ <=> 16alpha-Hydroxyestrone + NADPH + H+ (R04682, EC 1.1.1.62). Catalysed by 17beta-estradiol 17-dehydrogenase: hsd17b1; 17beta-estradiol 17-dehydrogenase / very-long-chain 3-oxoacyl-CoA reductase: hsd20b2, hsd17b12b, hsd17b12a; 17beta-estradiol 17-dehydrogenase / 3alpha(17beta)-hydroxysteroid dehydrogenase (NAD+) / 3-oxoacyl-[acyl-carrier protein] reductase alpha subunit: hsd17b8; 17beta-estradiol 17-dehydrogenase / 3beta-hydroxysteroid 3-dehydrogenase: hsd17b7.
- Estrone <=> Estradiol-17beta. Estradiol-17beta + NADP+ <=> Estrone + NADPH + H+ (R02353, EC 1.1.1.62). Catalysed by 17beta-estradiol 17-dehydrogenase: hsd17b1; 17beta-estradiol 17-dehydrogenase / very-long-chain 3-oxoacyl-CoA reductase: hsd20b2, hsd17b12b, hsd17b12a; 17beta-estradiol 17-dehydrogenase / 3alpha(17beta)-hydroxysteroid dehydrogenase (NAD+) / 3-oxoacyl-[acyl-carrier protein] reductase alpha subunit: hsd17b8; 17beta-estradiol 17-dehydrogenase / 3beta-hydroxysteroid 3-dehydrogenase: hsd17b7.
- Estrone <=> 16alpha-Hydroxyestrone. Estrone + H+ + Oxygen + NADPH <=> 16alpha-Hydroxyestrone + NADP+ + H2O (R02356, EC 1.14.14.1). Catalysed by cytochrome P450 family 3 subfamily A: 133496530, 133506524, 133509982.
- Thymine <=> Thymidine. Thymidine + Orthophosphate <=> Thymine + 2-Deoxy-D-ribose 1-phosphate (R01570, EC 2.4.2.4). Catalysed by thymidine phosphorylase: tymp (133493319).
- Thymidine <=> dTMP. ATP + Thymidine <=> ADP + dTMP (R01567, EC 2.7.1.21). Catalysed by thymidine kinase: 133504739, tk1 (133506437).
- dTMP <=> dTDP. dTDP + H2O <=> dTMP + Orthophosphate (R02092, EC 3.6.1.5). Catalysed by apyrase: entpd1, entpd3.
- dTDP <=> dTTP. dTTP + H2O <=> dTDP + Orthophosphate (R02095, EC 3.6.1.5). Catalysed by apyrase: entpd1, entpd3.
- dTTP <=> dTMP. dTTP + H2O <=> dTMP + Diphosphate (R11323, EC 3.6.1.9, 3.6.1.-). Catalysed by ectonucleotide pyrophosphatase/phosphodiesterase family member 1/3: enpp1, 133503110; putative bifunctional nucleoside triphosphate pyrophosphatase / methyltransferase: asmtl.
- Thymidine <=> dTMP. dTMP + H2O <=> Thymidine + Orthophosphate (R01569, EC 3.1.3.5, 3.1.3.89). Catalysed by 5'-nucleotidase: nt5c2l1, 133495572, 133496496, nt5c1aa, 133502758, nt5c2b, 133512959; 5'-deoxynucleotidase: hddc2; 5'-nucleotidase: nt5e.
- Thomsen-Friedenreich antigen <=> Sialyl T antigen. CMP-N-acetylneuraminate + Thomsen-Friedenreich antigen <=> CMP + Sialyl T antigen (R05913, EC 2.4.3.4). Catalysed by beta-galactoside alpha-2,3-sialyltransferase (sialyltransferase 4A): 133498469; beta-galactoside alpha-2,3-sialyltransferase (sialyltransferase 4B): st3gal2 (133502031).
- Sialyl T antigen <=> (Gal)1 (GalNAc)1 (Neu5Ac)2 (Ser/Thr)1. CMP-N-acetylneuraminate + Sialyl T antigen <=> CMP + G00027 (R05914, EC 2.4.3.3, 2.4.3.7). Catalysed by N-acetylgalactosaminide alpha-2,6-sialyltransferase (sialyltransferase 7C): st6galnac3 (133511170); N-acetylgalactosaminide alpha-2,6-sialyltransferase (sialyltransferase 7D): st6galnac4 (133490544); alpha-N-acetylgalactosaminide alpha-2,6-sialyltransferase (sialyltransferase 7B): st6galnac (133495977).
- (GalNAc)1 (GlcNAc)1 (Ser/Thr)1 <=> (Gal)1 (GalNAc)1 (GlcNAc)1 (Ser/Thr)1. UDP-D-galactose + G00031 <=> UDP + G00032 (R07628, EC 2.4.1.-). Catalysed by beta-1,4-galactosyltransferase 5: b4galt5.
- Biotin <=> Biotinyl-5'-AMP. ATP + Biotin <=> Diphosphate + Biotinyl-5'-AMP (R01074, EC 6.3.4.10, 6.3.4.11, 6.3.4.15, 6.3.4.9). Catalysed by biotin---protein ligase: hlcs (133491389).
- Biotinyl-5'-AMP <=> Holo-[carboxylase]. Biotinyl-5'-AMP + Apo-[carboxylase] <=> AMP + Holo-[carboxylase] (R05145, EC 6.3.4.10, 6.3.4.11, 6.3.4.15, 6.3.4.9). Catalysed by biotin---protein ligase: hlcs.
- HCO3- <=> CO2. HCO3- + H+ <=> CO2 + H2O (R10092, EC 4.2.1.1). Catalysed by carbonic anhydrase: ca7 (133498308), ca14 (133500395), ca12 (133501688), ca5a (133502397), ca8 (133510711), ca6 (133513573); carbonic anhydrase 2: 133492682, cahz (133511182); carbonic anhydrase 4: ca4a (133491540), ca4c (133492245), 133495656, 133496031, ca4b (133504931).
- Starch <=> alpha-D-Glucose. Starch + H2O <=> D-Glucose + Starch (R01790, EC 3.2.1.3). Catalysed by maltase-glucoamylase: si.
- Starch <=> Dextrin. Starch <=> Dextrin + Maltose (R02112, EC 3.2.1.1). Catalysed by alpha-amylase: 133510398.
- Maltodextrin <=> Maltose. Maltodextrin + H2O <=> Maltose (R11262, EC 3.2.1.1). Catalysed by alpha-amylase: 133510398.
- Maltose <=> D-Glucose. Maltose + H2O <=> 2 D-Glucose (R00028, EC 3.2.1.20). Catalysed by maltase-glucoamylase: si; lysosomal alpha-glucosidase: gaa2, gaa; neutral alpha-glucosidase C: ganc.
- S-Adenosyl-L-homocysteine <=> S-Adenosyl-L-methionine. S-Adenosyl-L-methionine + Glycine <=> S-Adenosyl-L-homocysteine + Sarcosine (R00367, EC 2.1.1.20). Catalysed by glycine N-methyltransferase: gnmt (133513460).
- 6-Pyruvoyltetrahydropterin <=> 6-Lactoyl-5,6,7,8-tetrahydropterin. 6-Lactoyl-5,6,7,8-tetrahydropterin + NADP+ <=> 6-Pyruvoyltetrahydropterin + NADPH + H+ (R04285, EC 1.1.1.184, 1.1.1.21). Catalysed by aldehyde reductase: 133493587; carbonyl reductase 1: cbr1 (133510056).
- 6-Lactoyl-5,6,7,8-tetrahydropterin <=> Tetrahydrobiopterin. Tetrahydrobiopterin + NADP+ <=> 6-Lactoyl-5,6,7,8-tetrahydropterin + NADPH + H+ (R01813, EC 1.1.1.153). Catalysed by sepiapterin reductase: sprb.
- Tetrahydrobiopterin <=> Dihydrobiopterin. Dihydrobiopterin + NADH + H+ <=> Tetrahydrobiopterin + NAD+ (R01793, EC 1.5.1.34). Catalysed by dihydropteridine reductase: qdpra (133509155).
- 7,8-Dihydrobiopterin <=> Sepiapterin. 7,8-Dihydrobiopterin + NADP+ <=> Sepiapterin + NADPH + H+ (R02975, EC 1.1.1.153, 1.1.1.184). Catalysed by sepiapterin reductase: sprb; carbonyl reductase 1: cbr1.
- Tetrahydrobiopterin <=> Dihydrobiopterin. Dihydrobiopterin + NADPH + H+ <=> Tetrahydrobiopterin + NADP+ (R01794, EC 1.5.1.34). Catalysed by dihydropteridine reductase: qdpra.
- Tetrahydrobiopterin <=> 4a-Hydroxytetrahydrobiopterin. L-Phenylalanine + Tetrahydrobiopterin + Oxygen <=> L-Tyrosine + 4a-Hydroxytetrahydrobiopterin (R07211, EC 1.14.16.1). Catalysed by phenylalanine-4-hydroxylase: pah.
- 4a-Hydroxytetrahydrobiopterin <=> Dihydrobiopterin. 4a-Hydroxytetrahydrobiopterin <=> Dihydrobiopterin + H2O (R04734, EC 4.2.1.96). Catalysed by 4a-hydroxytetrahydrobiopterin dehydratase: 133491793, pcbd1 (133509578).
- Tetrahydrobiopterin <=> 4a-Hydroxytetrahydrobiopterin. L-Tyrosine + Tetrahydrobiopterin + Oxygen <=> 3,4-Dihydroxy-L-phenylalanine + 4a-Hydroxytetrahydrobiopterin (R07212, EC 1.14.16.2). Catalysed by tyrosine 3-monooxygenase: th2, th.
- Tetrahydrobiopterin <=> 6-(1'-Hydroxy-2'-oxopropyl)-tetrahydropterin. Tetrahydrobiopterin + NADP+ <=> 6-(1'-Hydroxy-2'-oxopropyl)-tetrahydropterin + NADPH + H+ (R11764, EC 1.1.1.21). Catalysed by aldehyde reductase: 133493587.
- 6-(1'-Hydroxy-2'-oxopropyl)-tetrahydropterin <=> 6-Pyruvoyltetrahydropterin. 6-(1'-Hydroxy-2'-oxopropyl)-tetrahydropterin + NADP+ <=> 6-Pyruvoyltetrahydropterin + NADPH + H+ (R11763, EC 1.1.1.153). Catalysed by sepiapterin reductase: sprb.
- Tetrahydrobiopterin <=> 7,8-Dihydrobiopterin. Tetrahydrobiopterin + NADP+ <=> 7,8-Dihydrobiopterin + NADPH + H+ (R11765, EC 1.5.1.3). Catalysed by dihydrofolate reductase: dhfr, zgc:153031.
- N-Acetylneuraminate <=> N-Acetyl-D-mannosamine. N-Acetylneuraminate <=> N-Acetyl-D-mannosamine + Pyruvate (R01811, EC 4.1.3.3). Catalysed by N-acetylneuraminate lyase: npl (133504124).
- Tyramine <=> 4-Hydroxyphenylacetaldehyde. Tyramine + H2O + Oxygen <=> 4-Hydroxyphenylacetaldehyde + Ammonia + Hydrogen peroxide (R02382, EC 1.4.3.21, 1.4.3.4). Catalysed by monoamine oxidase: maoa; primary-amine oxidase: aoc2.
- Very-long-chain acyl-CoA <=> Very-long-chain trans-2,3-dehydroacyl-CoA. Very-long-chain acyl-CoA + NADP+ <=> Very-long-chain trans-2,3-dehydroacyl-CoA + NADPH + H+ (R10828, EC 1.3.1.93). Catalysed by very-long-chain enoyl-CoA reductase: tecrb (133506199), 133514239.
- 1,3-Diaminopropane <=> 3-Aminopropanal. 1,3-Diaminopropane + Oxygen + H2O <=> 3-Aminopropanal + Ammonia + Hydrogen peroxide (R03139, EC 1.4.3.21). Catalysed by primary-amine oxidase: aoc2.
- Sphinganine <=> Sphinganine 1-phosphate. ATP + Sphinganine <=> ADP + Sphinganine 1-phosphate (R02976, EC 2.7.1.91). Catalysed by sphingosine kinase: sphk2, 133505703, 133514560.
- Sphinganine 1-phosphate <=> Ethanolamine phosphate. Sphinganine 1-phosphate <=> Ethanolamine phosphate + Hexadecanal (R02464, EC 4.1.2.27). Catalysed by sphinganine-1-phosphate aldolase: sgpl1.
- Ethanolamine phosphate <=> Acetaldehyde. Ethanolamine phosphate + H2O <=> Acetaldehyde + Ammonia + Orthophosphate (R00748, EC 4.2.3.2). Catalysed by ethanolamine-phosphate phospho-lyase: etnppl (133494637).
- Sphinganine <=> Dihydroceramide. Dihydroceramide + H2O <=> Fatty acid + Sphinganine (R06518, EC 3.5.1.23). Catalysed by dihydroceramidase: acer3 (133492036); acid ceramidase: asah1b; neutral ceramidase: asah2.
- Sphinganine <=> Sphinganine 1-phosphate. Sphinganine 1-phosphate + H2O <=> Sphinganine + Orthophosphate (R06520, EC 3.1.3.4). Catalysed by phospholipid phosphatase: plpp1a, 133499349, plpp3, plpp2b, 133506071, 133510820, 133512985, ppap2d; sphingosine-1-phosphate phosphatase 1: 133496772, sgpp1b (133501519); sphingosine-1-phosphate phosphotase 2: sgpp2 (133505178).
- Phytosphingosine <=> Phytoceramide. Phytoceramide + H2O <=> Fatty acid + Phytosphingosine (R06528, EC 3.5.1.23). Catalysed by acid ceramidase: asah1b; neutral ceramidase: asah2.
- N-Acylsphingosine <=> Ceramide 1-phosphate. ATP + N-Acylsphingosine <=> ADP + Ceramide 1-phosphate (R01495, EC 2.7.1.138). Catalysed by ceramide kinase: cerk (133493357), 133512486.
- N-Acylsphingosine <=> Sphingosine. Acyl-CoA + Sphingosine <=> CoA + N-Acylsphingosine (R01496, EC 2.3.1.291, 2.3.1.297, 2.3.1.298, 2.3.1.299). Catalysed by sphingoid base N-stearoyltransferase: cers1; sphingoid base N-palmitoyltransferase: 133506924, cers5, cers6; very-long-chain ceramide synthase: cers2b, cers2a, 133503658, 133511157; very-long-chain ceramide synthase / ultra-long-chain ceramide synthase: cers3b.
- Sphingosine <=> Psychosine. UDP-alpha-D-galactose + Sphingosine <=> UDP + Psychosine (R01928, EC 2.4.1.47). Catalysed by ceramide galactosyltransferase: ugt8.
- Sphingosine <=> Sphingosine 1-phosphate. Sphingosine 1-phosphate + H2O <=> Sphingosine + Orthophosphate (R06521, EC 3.1.3.4). Catalysed by phospholipid phosphatase: plpp1a, 133499349, plpp3, plpp2b, 133506071, 133510820, 133512985, ppap2d; sphingosine-1-phosphate phosphatase 1: 133496772, sgpp1b; sphingosine-1-phosphate phosphotase 2: sgpp2.
- Sphingosine <=> Psychosine. Psychosine + H2O <=> D-Galactose + Sphingosine (R13179, EC 3.2.1.46). Catalysed by galactosylceramidase: galcb (133514084).
- N-Acylsphingosine <=> Glucosylceramide. Glucosylceramide + H2O <=> D-Glucose + N-Acylsphingosine (R01498, EC 3.2.1.45). Catalysed by glucosylceramidase: gba1 (133500791); non-lysosomal glucosylceramidase: gba2 (133494688).
- N-Acylsphingosine <=> Sphingomyelin. Sphingomyelin + H2O <=> N-Acylsphingosine + Choline phosphate (R02541, EC 3.1.4.12). Catalysed by sphingomyelin phosphodiesterase: smpd1 (133491354); sphingomyelin phosphodiesterase 2: smpd2b (133507696); sphingomyelin phosphodiesterase 3: smpd5 (133501427), smpd3 (133502409); sphingomyelin phosphodiesterase 4: smpd4 (133508094); ectonucleotide pyrophosphatase/phosphodiesterase family member 7: 133495738, 133495786, zgc:153896 (133501181), 133514947.
- N-Acylsphingosine <=> Galactosylceramide. Galactosylceramide + H2O <=> D-Galactose + N-Acylsphingosine (R03617, EC 3.2.1.46). Catalysed by galactosylceramidase: galcb.
- Galactosylceramide <=> GM4. Galactosylceramide + N-Acetylneuraminate <=> GM4 + H2O (R04018, EC 3.2.1.18). Catalysed by sialidase-1: neu1 (133499806); sialidase-2/3/4: 133491847, neu4 (133505150).
- Galactosylceramide <=> Sulfatide. Sulfatide + H2O <=> Galactosylceramide + Sulfate (R04856, EC 3.1.6.8). Catalysed by arylsulfatase A: arsa (133501743).
- N-Acylsphingosine <=> Ceramide 1-phosphate. Ceramide 1-phosphate + H2O <=> N-Acylsphingosine + Orthophosphate (R06522, EC 3.1.3.4). Catalysed by phospholipid phosphatase: plpp1a, 133499349, plpp3, plpp2b, 133506071, 133510820, 133512985, ppap2d; sphingosine-1-phosphate phosphatase 1: 133496772, sgpp1b; sphingosine-1-phosphate phosphotase 2: sgpp2.
- N-Acylsphingosine <=> Sphingomyelin. N-Acylsphingosine + Phosphatidylcholine <=> Sphingomyelin + 1,2-Diacyl-sn-glycerol (R08969, EC 2.7.8.27). Catalysed by sphingomyelin synthase / ceramide phosphoethanolamine synthase / phosphatidylethanolamine phospholipase C: 133494412, sgms2a (133505753), sgms1a (133509526).
- S-(Hydroxymethyl)glutathione <=> S-Formylglutathione. S-(Hydroxymethyl)glutathione + NAD+ <=> S-Formylglutathione + NADH + H+ (R06983, EC 1.1.1.284). Catalysed by S-(hydroxymethyl)glutathione dehydrogenase / alcohol dehydrogenase: adh5, 133513056.
- S-Formylglutathione <=> Formate. S-Formylglutathione + H2O <=> Formate + Glutathione (R00527, EC 3.1.2.12). Catalysed by S-formylglutathione hydrolase: esd (133512163).
- (GlcNAc)2 (Man)5 (Asn)1 <=> (GlcNAc)3 (Man)5 (Asn)1. UDP-N-acetyl-D-glucosamine + G00012 <=> UDP + G00013 (R05983, EC 2.4.1.101). Catalysed by alpha-1,3-mannosyl-glycoprotein beta-1,2-N-acetylglucosaminyltransferase: mgat1a (133501372), mgat1b (133508860).
- (GalNAc)2 (GlcA)1 (S)2 <=> DWA-2. G12336 + H2O <=> DWA-2 + N-Acetylgalactosamine 4-sulfate (R07825, EC 3.2.1.35). Catalysed by hyaluronoglucosaminidase: si:dkey-72l14.3, hyal2a, hyal1, hyal2b, hyal4, hyal6, 133512474, 133512557.
- Molybdoenzyme molybdenum cofactor <=> Thio-molybdenum cofactor. Molybdoenzyme molybdenum cofactor + L-Cysteine + Reduced acceptor + H+ <=> Thio-molybdenum cofactor + L-Alanine + H2O + Acceptor (R11583, EC 2.8.1.9). Catalysed by molybdenum cofactor sulfurtransferase: mocos (133509800).
- Dopamine <=> 3,4-Dihydroxyphenylacetaldehyde. Dopamine + H2O + Oxygen <=> 3,4-Dihydroxyphenylacetaldehyde + Ammonia + Hydrogen peroxide (R04300, EC 1.4.3.21, 1.4.3.4). Catalysed by monoamine oxidase: maoa; primary-amine oxidase: aoc2.
- Dopamine <=> 3-Methoxytyramine. S-Adenosyl-L-methionine + Dopamine <=> S-Adenosyl-L-homocysteine + 3-Methoxytyramine (R04301, EC 2.1.1.6). Catalysed by catechol O-methyltransferase: tomt (133505357), comtb (133507518), 133508386.
- 3-Methoxytyramine <=> 3-Methoxy-4-hydroxyphenylacetaldehyde. 3-Methoxytyramine + H2O + Oxygen <=> 3-Methoxy-4-hydroxyphenylacetaldehyde + Hydrogen peroxide + Ammonia (R04890, EC 1.4.3.4). Catalysed by monoamine oxidase: maoa.
- 3-Methoxy-4-hydroxyphenylacetaldehyde <=> Homovanillate. 3-Methoxy-4-hydroxyphenylacetaldehyde + NAD+ + H2O <=> Homovanillate + NADH + H+ (R04888, EC 1.2.1.5). Catalysed by aldehyde dehydrogenase (NAD(P)+): aldh3b4, aldh3b1.
- Homovanillate <=> 3,4-Dihydroxyphenylacetate. S-Adenosyl-L-methionine + 3,4-Dihydroxyphenylacetate <=> S-Adenosyl-L-homocysteine + Homovanillate (R03304, EC 2.1.1.6). Catalysed by catechol O-methyltransferase: tomt, comtb, 133508386.
- 3-Methoxy-4-hydroxyphenylacetaldehyde <=> Homovanillate. 3-Methoxy-4-hydroxyphenylacetaldehyde + NADP+ + H2O <=> Homovanillate + NADPH + H+ (R04889, EC 1.2.1.5). Catalysed by aldehyde dehydrogenase (NAD(P)+): aldh3b4, aldh3b1.
- gamma-L-Glutamyl-L-cysteine <=> 5-Oxoproline + L-Cysteine (R02743, EC 4.3.2.9). Catalysed by gamma-glutamylcyclotransferase: ggcta (133501501).
- 5-Oxoproline <=> L-Glutamate. ATP + 5-Oxoproline + 2 H2O <=> ADP + Orthophosphate + L-Glutamate (R00251, EC 3.5.2.9). Catalysed by 5-oxoprolinase (ATP-hydrolysing): oplah (133492569).
- Propanoate <=> Propanoyl-CoA. ATP + Propanoate + CoA <=> AMP + Diphosphate + Propanoyl-CoA (R00925, EC 6.2.1.1, 6.2.1.17). Catalysed by acetyl-CoA synthetase: acss1, acss2; propionyl-CoA synthetase: acss3 (133493178).
- D-Tagatose 6-phosphate <=> D-Tagatose 1,6-bisphosphate. D-Tagatose 6-phosphate + ATP <=> D-Tagatose 1,6-bisphosphate + ADP (R03236, EC 2.7.1.11). Catalysed by 6-phosphofructokinase 1: pfkpa, pfkma, pfkmb, pfkpb, pfkla.
- D-Tagatose 6-phosphate <=> D-Tagatose 1,6-bisphosphate. CTP + D-Tagatose 6-phosphate <=> CDP + D-Tagatose 1,6-bisphosphate (R03237, EC 2.7.1.11). Catalysed by 6-phosphofructokinase 1: pfkpa, pfkma, pfkmb, pfkpb, pfkla.
- D-Tagatose 6-phosphate <=> D-Tagatose 1,6-bisphosphate. UTP + D-Tagatose 6-phosphate <=> UDP + D-Tagatose 1,6-bisphosphate (R03238, EC 2.7.1.11). Catalysed by 6-phosphofructokinase 1: pfkpa, pfkma, pfkmb, pfkpb, pfkla.
- D-Tagatose 6-phosphate <=> D-Tagatose 1,6-bisphosphate. ITP + D-Tagatose 6-phosphate <=> IDP + D-Tagatose 1,6-bisphosphate (R03239, EC 2.7.1.11). Catalysed by 6-phosphofructokinase 1: pfkpa, pfkma, pfkmb, pfkpb, pfkla.
- D-myo-Inositol 1,4,5-trisphosphate <=> 1D-myo-Inositol 1,4-bisphosphate. D-myo-Inositol 1,4,5-trisphosphate + H2O <=> 1D-myo-Inositol 1,4-bisphosphate + Orthophosphate (R03394, EC 3.1.3.56). Catalysed by inositol polyphosphate 5-phosphatase INPP5A: inpp5l, 133509797; inositol polyphosphate 5-phosphatase INPP5J/K: inpp5ja, inpp5kb, inpp5jb, inpp5ka.
- 1D-myo-Inositol 1,4-bisphosphate <=> myo-Inositol 4-phosphate. 1D-myo-Inositol 1,4-bisphosphate + H2O <=> myo-Inositol 4-phosphate + Orthophosphate (R03393, EC 3.1.3.57). Catalysed by inositol polyphosphate 1-phosphatase: inpp1.
- myo-Inositol 4-phosphate <=> myo-Inositol. myo-Inositol 4-phosphate + H2O <=> myo-Inositol + Orthophosphate (R01186, EC 3.1.3.25). Catalysed by myo-inositol-1(or 4)-monophosphatase: impa1.
- D-myo-Inositol 1,4,5-trisphosphate <=> 1D-myo-Inositol 1,3,4,5-tetrakisphosphate. 1D-myo-Inositol 1,3,4,5-tetrakisphosphate + H2O <=> D-myo-Inositol 1,4,5-trisphosphate + Orthophosphate (R03434, EC 3.1.3.62). Catalysed by multiple inositol-polyphosphate phosphatase / 2,3-bisphosphoglycerate 3-phosphatase: minpp1b, 133509525.
- 1D-myo-Inositol 1,3,4,5-tetrakisphosphate <=> 1D-myo-Inositol 1,3,4-trisphosphate. ATP + 1D-myo-Inositol 1,3,4-trisphosphate <=> ADP + 1D-myo-Inositol 1,3,4,5-tetrakisphosphate (R03428, EC 2.7.1.159). Catalysed by inositol-1,3,4-trisphosphate 5/6-kinase / inositol-tetrakisphosphate 1-kinase: 133504913, itpk1b.
- D-myo-Inositol 1,4,5-trisphosphate <=> 1D-myo-Inositol 1,4,5,6-tetrakisphosphate. ATP + D-myo-Inositol 1,4,5-trisphosphate <=> ADP + 1D-myo-Inositol 1,4,5,6-tetrakisphosphate (R05800, EC 2.7.1.151). Catalysed by inositol-polyphosphate multikinase: ipmkb.
- 1D-myo-Inositol 1,4,5,6-tetrakisphosphate <=> 1D-myo-Inositol 1,3,4,5,6-pentakisphosphate. ATP + 1D-myo-Inositol 1,4,5,6-tetrakisphosphate <=> ADP + 1D-myo-Inositol 1,3,4,5,6-pentakisphosphate (R05801, EC 2.7.1.151). Catalysed by inositol-polyphosphate multikinase: ipmkb.
- Putrescine <=> 4-Aminobutyraldehyde. Putrescine + Oxygen + H2O <=> 4-Aminobutyraldehyde + Ammonia + Hydrogen peroxide (R01151, EC 1.4.3.22). Catalysed by diamine oxidase: aoc1.
- 4-Aminobutyraldehyde <=> 4-Aminobutanoate. 4-Aminobutyraldehyde + NADP+ + H2O <=> 4-Aminobutanoate + NADPH + H+ (R01986, EC 1.2.1.3). Catalysed by aldehyde dehydrogenase (NAD+): aldh3a2b, 133501484, 133501485, 133504480, aldh16a1; aldehyde dehydrogenase family 9 member A1: aldh9a1a.1, aldh9a1b; aldehyde dehydrogenase family 7 member A1: aldh7a1.
- 4-Aminobutyraldehyde <=> 4-Aminobutanoate. 4-Aminobutyraldehyde + NAD+ + H2O <=> 4-Aminobutanoate + NADH + H+ (R02549, EC 1.2.1.3). Catalysed by aldehyde dehydrogenase (NAD+): aldh3a2b, 133501484, 133501485, 133504480, aldh16a1; aldehyde dehydrogenase family 9 member A1: aldh9a1a.1, aldh9a1b; aldehyde dehydrogenase family 7 member A1: aldh7a1.
- N-Methylputrescine <=> 1-Methylpyrrolinium. N-Methylputrescine + Oxygen + H+ <=> 1-Methylpyrrolinium + Hydrogen peroxide + Ammonia (R04027, EC 1.4.3.21). Catalysed by primary-amine oxidase: aoc2.
